# Metabolic pathways - Mycobacterium tuberculosis F11 (part 2 of 8)
KEGG pathway mtf01100
Organism: Mycobacterium tuberculosis F11 (Prokaryotes > Bacteria > Actinomycetota > Mycobacterium)
Genes are placed on KEGG's reference pathway by orthology. The organism may not use every step.

## De novo purine biosynthesis, PRPP + glutamine => IMP (module M00048, complete in this genome)
(5) 2-(Formamido)-N1-(5'-phosphoribosyl)acetamidine <=> Aminoimidazole ribotide. ATP + 2-(Formamido)-N1-(5'-phosphoribosyl)acetamidine <=> ADP + Orthophosphate + Aminoimidazole ribotide (R04208, EC 6.3.3.1). Catalysed by phosphoribosylformylglycinamidine cyclo-ligase: TBFG_10824.
(6) Aminoimidazole ribotide <=> 5-Carboxyamino-1-(5-phospho-D-ribosyl)imidazole. ATP + Aminoimidazole ribotide + HCO3- <=> ADP + Orthophosphate + 5-Carboxyamino-1-(5-phospho-D-ribosyl)imidazole (R07404, EC 6.3.4.18). Catalysed by 5-(carboxyamino)imidazole ribonucleotide synthase: TBFG_13305.
(7) 5-Carboxyamino-1-(5-phospho-D-ribosyl)imidazole <=> 1-(5-Phospho-D-ribosyl)-5-amino-4-imidazolecarboxylate (R07405, EC 5.4.99.18). Catalysed by 5-(carboxyamino)imidazole ribonucleotide mutase: TBFG_13304.
(8) 1-(5-Phospho-D-ribosyl)-5-amino-4-imidazolecarboxylate <=> 1-(5'-Phosphoribosyl)-5-amino-4-(N-succinocarboxamide)-imidazole. ATP + 1-(5-Phospho-D-ribosyl)-5-amino-4-imidazolecarboxylate + L-Aspartate <=> ADP + Orthophosphate + 1-(5'-Phosphoribosyl)-5-amino-4-(N-succinocarboxamide)-imidazole (R04591, EC 6.3.2.6). Catalysed by phosphoribosylaminoimidazole-succinocarboxamide synthase: TBFG_10795.
(9) 1-(5'-Phosphoribosyl)-5-amino-4-(N-succinocarboxamide)-imidazole <=> 1-(5'-Phosphoribosyl)-5-amino-4-imidazolecarboxamide. 1-(5'-Phosphoribosyl)-5-amino-4-(N-succinocarboxamide)-imidazole <=> Fumarate + 1-(5'-Phosphoribosyl)-5-amino-4-imidazolecarboxamide (R04559, EC 4.3.2.2). Catalysed by adenylosuccinate lyase: TBFG_10792.
(10) 1-(5'-Phosphoribosyl)-5-amino-4-imidazolecarboxamide <=> 1-(5'-Phosphoribosyl)-5-formamido-4-imidazolecarboxamide. 10-Formyltetrahydrofolate + 1-(5'-Phosphoribosyl)-5-amino-4-imidazolecarboxamide <=> Tetrahydrofolate + 1-(5'-Phosphoribosyl)-5-formamido-4-imidazolecarboxamide (R04560, EC 2.1.2.3). Catalysed by phosphoribosylaminoimidazolecarboxamide formyltransferase / IMP cyclohydrolase: TBFG_10975.
(11) 1-(5'-Phosphoribosyl)-5-formamido-4-imidazolecarboxamide <=> IMP. IMP + H2O <=> 1-(5'-Phosphoribosyl)-5-formamido-4-imidazolecarboxamide (R01127, EC 3.5.4.10). Catalysed by phosphoribosylaminoimidazolecarboxamide formyltransferase / IMP cyclohydrolase: TBFG_10975.

## Pentose phosphate pathway (Pentose phosphate cycle) (module M00004, complete in this genome)
(1) beta-D-Glucose 6-phosphate <=> D-Glucono-1,5-lactone 6-phosphate. beta-D-Glucose 6-phosphate + NADP+ <=> D-Glucono-1,5-lactone 6-phosphate + NADPH + H+ (R02736, EC 1.1.1.363, 1.1.1.49). Catalysed by glucose-6-phosphate 1-dehydrogenase: TBFG_11144, TBFG_11475. Alternatively: beta-D-Glucose 6-phosphate + NAD+ <=> D-Glucono-1,5-lactone 6-phosphate + NADH + H+ (R10907, EC 1.1.1.363). Catalysed by glucose-6-phosphate 1-dehydrogenase: TBFG_11144, TBFG_11475.
(2) D-Glucono-1,5-lactone 6-phosphate <=> 6-Phospho-D-gluconate. D-Glucono-1,5-lactone 6-phosphate + H2O <=> 6-Phospho-D-gluconate (R02035, EC 3.1.1.31). Catalysed by 6-phosphogluconolactonase: TBFG_11473.
(3) 6-Phospho-D-gluconate <=> D-Ribulose 5-phosphate. 6-Phospho-D-gluconate + NADP+ <=> D-Ribulose 5-phosphate + CO2 + NADPH + H+ (R01528, EC 1.1.1.44). Catalysed by 6-phosphogluconate dehydrogenase: TBFG_11145, TBFG_11872. Alternatively: 6-Phospho-D-gluconate + NAD+ <=> D-Ribulose 5-phosphate + CO2 + NADH + H+ (R10221, EC 1.1.1.343). Catalysed by 6-phosphogluconate dehydrogenase: TBFG_11145, TBFG_11872.
(4) D-Ribulose 5-phosphate <=> D-Xylulose 5-phosphate (R01529, EC 5.1.3.1). Catalysed by ribulose-phosphate 3-epimerase: TBFG_11437.
(5) From the product of step 3: D-Ribulose 5-phosphate <=> D-Ribose 5-phosphate. D-Ribose 5-phosphate <=> D-Ribulose 5-phosphate (R01056, EC 5.3.1.6). Catalysed by ribose 5-phosphate isomerase B: TBFG_12490.
(6) D-Ribose 5-phosphate + D-Xylulose 5-phosphate <=> Sedoheptulose 7-phosphate + D-Glyceraldehyde 3-phosphate. Sedoheptulose 7-phosphate + D-Glyceraldehyde 3-phosphate <=> D-Ribose 5-phosphate + D-Xylulose 5-phosphate (R01641, EC 2.2.1.1). Catalysed by transketolase: TBFG_11477.
(7) Sedoheptulose 7-phosphate + D-Glyceraldehyde 3-phosphate <=> D-Erythrose 4-phosphate + D-Fructose 6-phosphate (R08575, EC 2.2.1.2). Catalysed by transaldolase: TBFG_11476.
(8) D-Erythrose 4-phosphate + D-Xylulose 5-phosphate <=> D-Fructose 6-phosphate + D-Glyceraldehyde 3-phosphate. D-Fructose 6-phosphate + D-Glyceraldehyde 3-phosphate <=> D-Erythrose 4-phosphate + D-Xylulose 5-phosphate (R01067, EC 2.2.1.1). Catalysed by transketolase: TBFG_11477.
(9) D-Fructose 6-phosphate <=> alpha-D-Glucose 6-phosphate. alpha-D-Glucose 6-phosphate <=> D-Fructose 6-phosphate (R13199, EC 5.3.1.9). Catalysed by glucose-6-phosphate isomerase: TBFG_10963.
(10) alpha-D-Glucose 6-phosphate <=> beta-D-Glucose 6-phosphate (R02739, EC 5.3.1.9). Catalysed by glucose-6-phosphate isomerase: TBFG_10963.

## Valine/isoleucine biosynthesis, pyruvate => valine / 2-oxobutanoate => isoleucine (module M00019, complete in this genome)
(1) Pyruvate <=> (S)-2-Acetolactate. (S)-2-Acetolactate + CO2 <=> 2 Pyruvate (R00226, EC 2.2.1.6). Catalysed by acetolactate synthase I/II/III large subunit: TBFG_13018, TBFG_13507, TBFG_13543; acetolactate synthase I/III small subunit: TBFG_13017.
(2) (S)-2-Acetolactate <=> 3-Hydroxy-3-methyl-2-oxobutanoic acid (R05071, EC 1.1.1.86). Catalysed by ketol-acid reductoisomerase: TBFG_13016.
(3) 3-Hydroxy-3-methyl-2-oxobutanoic acid => (R)-2,3-Dihydroxy-3-methylbutanoate. (R)-2,3-Dihydroxy-3-methylbutanoate + NADP+ <=> 3-Hydroxy-3-methyl-2-oxobutanoic acid + NADPH + H+ (R04440, EC 1.1.1.86). Catalysed by ketol-acid reductoisomerase: TBFG_13016.
Alternative to steps 2-3: (S)-2-Acetolactate => (R)-2,3-Dihydroxy-3-methylbutanoate. (R)-2,3-Dihydroxy-3-methylbutanoate + NADP+ <=> (S)-2-Acetolactate + NADPH + H+ (R04439, EC 1.1.1.86). Catalysed by ketol-acid reductoisomerase: TBFG_13016.
(4) (R)-2,3-Dihydroxy-3-methylbutanoate <=> 3-Methyl-2-oxobutanoic acid. (R)-2,3-Dihydroxy-3-methylbutanoate <=> 3-Methyl-2-oxobutanoic acid + H2O (R04441, EC 4.2.1.9). Catalysed by dihydroxy-acid dehydratase: TBFG_10190.
(5) 3-Methyl-2-oxobutanoic acid <=> L-Valine. L-Valine + 2-Oxoglutarate <=> 3-Methyl-2-oxobutanoic acid + L-Glutamate (R01214, EC 2.6.1.42). Catalysed by branched-chain amino acid aminotransferase: TBFG_12238.
(6) New starting compound: 2-Oxobutanoate <=> (S)-2-Aceto-2-hydroxybutanoate. Pyruvate + 2-Oxobutanoate <=> (S)-2-Aceto-2-hydroxybutanoate + CO2 (R08648, EC 2.2.1.6). Catalysed by acetolactate synthase I/II/III large subunit: TBFG_13018, TBFG_13507, TBFG_13543; acetolactate synthase I/III small subunit: TBFG_13017.
(7) (S)-2-Aceto-2-hydroxybutanoate <=> (R)-3-Hydroxy-3-methyl-2-oxopentanoate (R05069, EC 1.1.1.86). Catalysed by ketol-acid reductoisomerase: TBFG_13016.
(8) (R)-3-Hydroxy-3-methyl-2-oxopentanoate => (R)-2,3-Dihydroxy-3-methylpentanoate. (R)-2,3-Dihydroxy-3-methylpentanoate + NADP+ <=> (R)-3-Hydroxy-3-methyl-2-oxopentanoate + NADPH + H+ (R05068, EC 1.1.1.86). Catalysed by ketol-acid reductoisomerase: TBFG_13016.
(9) (R)-2,3-Dihydroxy-3-methylpentanoate <=> (S)-3-Methyl-2-oxopentanoic acid. (R)-2,3-Dihydroxy-3-methylpentanoate <=> (S)-3-Methyl-2-oxopentanoic acid + H2O (R05070, EC 4.2.1.9). Catalysed by dihydroxy-acid dehydratase: TBFG_10190.
(10) (S)-3-Methyl-2-oxopentanoic acid <=> L-Isoleucine. L-Isoleucine + 2-Oxoglutarate <=> (S)-3-Methyl-2-oxopentanoic acid + L-Glutamate (R02199, EC 2.6.1.42). Catalysed by branched-chain amino acid aminotransferase: TBFG_12238.

## Glycolysis (Embden-Meyerhof pathway), glucose => pyruvate (module M00001, complete in this genome)
(1) alpha-D-Glucose <=> alpha-D-Glucose 6-phosphate. ATP + alpha-D-Glucose <=> ADP + alpha-D-Glucose 6-phosphate (R01786, EC 2.7.1.2). Catalysed by glucokinase: TBFG_10663. Alternatively: Polyphosphate + alpha-D-Glucose <=> Polyphosphate + alpha-D-Glucose 6-phosphate (R02189, EC 2.7.1.63). Catalysed by polyphosphate glucokinase: TBFG_12717.
(2) alpha-D-Glucose 6-phosphate <=> D-Fructose 6-phosphate. Reaction R13199 (TBFG_10963), as in step 9 of module M00004.
(3) D-Fructose 6-phosphate <=> D-Fructose 1,6-bisphosphate. ATP + D-Fructose 6-phosphate <=> ADP + D-Fructose 1,6-bisphosphate (R00756, EC 2.7.1.11). Catalysed by 6-phosphofructokinase 2: TBFG_12066; ATP-dependent phosphofructokinase / diphosphate-dependent phosphofructokinase: TBFG_13025.
(4) D-Fructose 1,6-bisphosphate <=> Glycerone phosphate + D-Glyceraldehyde 3-phosphate (R01068, EC 4.1.2.13). Catalysed by fructose-bisphosphate aldolase, class II: TBFG_10368.
(5) Glycerone phosphate <=> D-Glyceraldehyde 3-phosphate. D-Glyceraldehyde 3-phosphate <=> Glycerone phosphate (R01015, EC 5.3.1.1). Catalysed by triosephosphate isomerase (TIM): TBFG_11466.
(6) D-Glyceraldehyde 3-phosphate <=> 3-Phospho-D-glyceroyl phosphate. D-Glyceraldehyde 3-phosphate + Orthophosphate + NAD+ <=> 3-Phospho-D-glyceroyl phosphate + NADH + H+ (R01061, EC 1.2.1.12). Catalysed by glyceraldehyde 3-phosphate dehydrogenase (phosphorylating): TBFG_11464.
(7) 3-Phospho-D-glyceroyl phosphate <=> 3-Phospho-D-glycerate. ATP + 3-Phospho-D-glycerate <=> ADP + 3-Phospho-D-glyceroyl phosphate (R01512, EC 2.7.2.3). Catalysed by phosphoglycerate kinase: TBFG_11465.
(8) 3-Phospho-D-glycerate <=> 2-Phospho-D-glycerate. 2-Phospho-D-glycerate <=> 3-Phospho-D-glycerate (R01518, EC 5.4.2.11). Catalysed by 2,3-bisphosphoglycerate-dependent phosphoglycerate mutase: TBFG_10497.
(9) 2-Phospho-D-glycerate <=> Phosphoenolpyruvate. 2-Phospho-D-glycerate <=> Phosphoenolpyruvate + H2O (R00658, EC 4.2.1.11). Catalysed by enolase 1/2/3: TBFG_11041.
(10) Phosphoenolpyruvate <=> Pyruvate. ATP + Pyruvate <=> ADP + Phosphoenolpyruvate (R00200, EC 2.7.1.40). Catalysed by pyruvate kinase: TBFG_11633.

## Histidine biosynthesis, PRPP => histidine (module M00026, complete in this genome)
(1) 5-Phospho-alpha-D-ribose 1-diphosphate <=> 1-(5-Phospho-D-ribosyl)-ATP. 1-(5-Phospho-D-ribosyl)-ATP + Diphosphate <=> ATP + 5-Phospho-alpha-D-ribose 1-diphosphate (R01071, EC 2.4.2.17). Catalysed by ATP phosphoribosyltransferase: TBFG_12153.
(2) 1-(5-Phospho-D-ribosyl)-ATP <=> Phosphoribosyl-AMP. 1-(5-Phospho-D-ribosyl)-ATP + H2O <=> Phosphoribosyl-AMP + Diphosphate (R04035, EC 3.6.1.31). Catalysed by phosphoribosyl-ATP pyrophosphohydrolase: TBFG_12154.
(3) Phosphoribosyl-AMP <=> 5-(5-Phospho-D-ribosylaminoformimino)-1-(5-phosphoribosyl)-imidazole-4-carboxamide. Phosphoribosyl-AMP + H2O <=> 5-(5-Phospho-D-ribosylaminoformimino)-1-(5-phosphoribosyl)-imidazole-4-carboxamide (R04037, EC 3.5.4.19). Catalysed by phosphoribosyl-AMP cyclohydrolase: TBFG_11622.
(4) 5-(5-Phospho-D-ribosylaminoformimino)-1-(5-phosphoribosyl)-imidazole-4-carboxamide <=> N-(5'-Phospho-D-1'-ribulosylformimino)-5-amino-1-(5''-phospho-D-ribosyl)-4-imidazolecarboxamide (R04640, EC 5.3.1.16). Catalysed by phosphoribosyl isomerase A: TBFG_11619.
(5) N-(5'-Phospho-D-1'-ribulosylformimino)-5-amino-1-(5''-phospho-D-ribosyl)-4-imidazolecarboxamide <=> D-erythro-1-(Imidazol-4-yl)glycerol 3-phosphate. N-(5'-Phospho-D-1'-ribulosylformimino)-5-amino-1-(5''-phospho-D-ribosyl)-4-imidazolecarboxamide + L-Glutamine <=> D-erythro-1-(Imidazol-4-yl)glycerol 3-phosphate + 1-(5'-Phosphoribosyl)-5-amino-4-imidazolecarboxamide + L-Glutamate (R04558, EC 4.3.2.10). Catalysed by imidazole glycerol-phosphate synthase subunit HisF: TBFG_11621; imidazole glycerol-phosphate synthase subunit HisH: TBFG_11618.
(6) D-erythro-1-(Imidazol-4-yl)glycerol 3-phosphate <=> 3-(Imidazol-4-yl)-2-oxopropyl phosphate. D-erythro-1-(Imidazol-4-yl)glycerol 3-phosphate <=> 3-(Imidazol-4-yl)-2-oxopropyl phosphate + H2O (R03457, EC 4.2.1.19). Catalysed by imidazoleglycerol-phosphate dehydratase: TBFG_11617.
(7) 3-(Imidazol-4-yl)-2-oxopropyl phosphate <=> L-Histidinol phosphate. L-Histidinol phosphate + 2-Oxoglutarate <=> 3-(Imidazol-4-yl)-2-oxopropyl phosphate + L-Glutamate (R03243, EC 2.6.1.9). Catalysed by histidinol-phosphate aminotransferase: TBFG_11616, TBFG_12260, TBFG_13806.
(8) L-Histidinol phosphate <=> L-Histidinol. L-Histidinol phosphate + H2O <=> L-Histidinol + Orthophosphate (R03013, EC 3.1.3.15). Catalysed by histidinol-phosphatase: TBFG_13158.
(9) L-Histidinol <=> L-Histidinal. L-Histidinol + NAD+ <=> L-Histidinal + NADH + H+ (R03012, EC 1.1.1.23). Catalysed by histidinol dehydrogenase: TBFG_11615.
(10) L-Histidinal <=> L-Histidine. L-Histidinal + H2O + NAD+ <=> L-Histidine + NADH + H+ (R01163, EC 1.1.1.23). Catalysed by histidinol dehydrogenase: TBFG_11615.

## Lysine biosynthesis, succinyl-DAP pathway, aspartate => lysine (module M00016, complete in this genome)
(1) L-Aspartate <=> 4-Phospho-L-aspartate. ATP + L-Aspartate <=> ADP + 4-Phospho-L-aspartate (R00480, EC 2.7.2.4). Catalysed by aspartate kinase: TBFG_13741.
(2) 4-Phospho-L-aspartate <=> L-Aspartate 4-semialdehyde. L-Aspartate 4-semialdehyde + Orthophosphate + NADP+ <=> 4-Phospho-L-aspartate + NADPH + H+ (R02291, EC 1.2.1.11). Catalysed by aspartate-semialdehyde dehydrogenase: TBFG_13740.
(3) L-Aspartate 4-semialdehyde <=> (2S,4S)-4-Hydroxy-2,3,4,5-tetrahydrodipicolinate. L-Aspartate 4-semialdehyde + Pyruvate <=> (2S,4S)-4-Hydroxy-2,3,4,5-tetrahydrodipicolinate + H2O (R10147, EC 4.3.3.7). Catalysed by 4-hydroxy-tetrahydrodipicolinate synthase: TBFG_12766.
(4) (2S,4S)-4-Hydroxy-2,3,4,5-tetrahydrodipicolinate <=> 2,3,4,5-Tetrahydrodipicolinate. 2,3,4,5-Tetrahydrodipicolinate + NAD+ + H2O <=> (2S,4S)-4-Hydroxy-2,3,4,5-tetrahydrodipicolinate + NADH + H+ (R04198, EC 1.17.1.8). Catalysed by 4-hydroxy-tetrahydrodipicolinate reductase: TBFG_12786. Alternatively: 2,3,4,5-Tetrahydrodipicolinate + NADP+ + H2O <=> (2S,4S)-4-Hydroxy-2,3,4,5-tetrahydrodipicolinate + NADPH + H+ (R04199, EC 1.17.1.8). Catalysed by 4-hydroxy-tetrahydrodipicolinate reductase: TBFG_12786.
(5) 2,3,4,5-Tetrahydrodipicolinate <=> N-Succinyl-2-L-amino-6-oxoheptanedioate. Succinyl-CoA + 2,3,4,5-Tetrahydrodipicolinate + H2O <=> CoA + N-Succinyl-2-L-amino-6-oxoheptanedioate (R04365, EC 2.3.1.117). Catalysed by 2,3,4,5-tetrahydropyridine-2,6-dicarboxylate N-succinyltransferase: TBFG_11225.
(6) N-Succinyl-2-L-amino-6-oxoheptanedioate <=> N-Succinyl-LL-2,6-diaminoheptanedioate. N-Succinyl-LL-2,6-diaminoheptanedioate + 2-Oxoglutarate <=> N-Succinyl-2-L-amino-6-oxoheptanedioate + L-Glutamate (R04475, EC 2.6.1.17). Catalysed by acetylornithine/N-succinyldiaminopimelate aminotransferase: TBFG_11673; N-succinyldiaminopimelate aminotransferase: TBFG_10875.
(7) N-Succinyl-LL-2,6-diaminoheptanedioate <=> LL-2,6-Diaminoheptanedioate. N-Succinyl-LL-2,6-diaminoheptanedioate + H2O <=> Succinate + LL-2,6-Diaminoheptanedioate (R02734, EC 3.5.1.18). Catalysed by succinyl-diaminopimelate desuccinylase: TBFG_11226.
(8) LL-2,6-Diaminoheptanedioate <=> meso-2,6-Diaminoheptanedioate (R02735, EC 5.1.1.7). Catalysed by diaminopimelate epimerase: TBFG_12739.
(9) meso-2,6-Diaminoheptanedioate <=> L-Lysine. meso-2,6-Diaminoheptanedioate <=> L-Lysine + CO2 (R00451, EC 4.1.1.20). Catalysed by diaminopimelate decarboxylase: TBFG_11320.

## Methionine biosynthesis, aspartate => homoserine => methionine (module M00017, complete in this genome)
(1) L-Aspartate <=> 4-Phospho-L-aspartate. Reaction R00480 (TBFG_13741), as in step 1 of module M00016.
(2) 4-Phospho-L-aspartate <=> L-Aspartate 4-semialdehyde. Reaction R02291 (TBFG_13740), as in step 2 of module M00016.
(3) L-Aspartate 4-semialdehyde <=> L-Homoserine. L-Homoserine + NAD+ <=> L-Aspartate 4-semialdehyde + NADH + H+ (R01773, EC 1.1.1.3). Catalysed by homoserine dehydrogenase: TBFG_11321. Alternatively: L-Homoserine + NADP+ <=> L-Aspartate 4-semialdehyde + NADPH + H+ (R01775, EC 1.1.1.3). Catalysed by homoserine dehydrogenase: TBFG_11321.
(4) L-Homoserine <=> O-Succinyl-L-homoserine. Succinyl-CoA + L-Homoserine <=> CoA + O-Succinyl-L-homoserine (R01777, EC 2.3.1.46). Catalysed by homoserine O-acetyltransferase/O-succinyltransferase: TBFG_13374.
(5) O-Succinyl-L-homoserine <=> L-Cystathionine. O-Succinyl-L-homoserine + L-Cysteine <=> L-Cystathionine + Succinate (R03260, EC 2.5.1.48). Catalysed by cystathionine gamma-synthase: TBFG_11097.
(6) From the product of step 3: L-Homoserine <=> O-Phospho-L-homoserine. ATP + L-Homoserine <=> ADP + O-Phospho-L-homoserine (R01771, EC 2.7.1.39). Catalysed by homoserine kinase: TBFG_11323.
(7) O-Phospho-L-homoserine <=> L-Cystathionine. Reaction R13363. No gene is listed for this step.
(8) L-Cystathionine <=> L-Homocysteine. L-Cystathionine + H2O <=> L-Homocysteine + Ammonia + Pyruvate (R01286, EC 4.4.1.13). Catalysed by cysteine-S-conjugate beta-lyase: TBFG_10075, TBFG_12317.
(9) L-Homocysteine <=> L-Methionine. 5-Methyltetrahydrofolate + L-Homocysteine <=> Tetrahydrofolate + L-Methionine (R00946, EC 2.1.1.13). Catalysed by 5-methyltetrahydrofolate--homocysteine methyltransferase: TBFG_12156. Alternatively: 5-Methyltetrahydropteroyltri-L-glutamate + L-Homocysteine <=> Tetrahydropteroyltri-L-glutamate + L-Methionine (R04405, EC 2.1.1.14). Catalysed by 5-methyltetrahydropteroyltriglutamate--homocysteine methyltransferase: TBFG_11156.

## Cobalamin biosynthesis, cobyrinate a,c-diamide => cobalamin (module M00122, complete in this genome)
(1) Cob(II)yrinate a,c diamide <=> Adenosyl cobyrinate a,c diamide. 2 ATP + 2 Cob(II)yrinate a,c diamide + [Reduced NADPH---hemoprotein reductase] <=> 2 Triphosphate + 2 Adenosyl cobyrinate a,c diamide + [Oxidized NADPH---hemoprotein reductase] (R12184, EC 2.5.1.17). Catalysed by cob(I)alamin adenosyltransferase: TBFG_11341; cob(I)alamin adenosyltransferase: TBFG_12864.
(2) Adenosyl cobyrinate a,c diamide <=> Adenosyl cobyrinate hexaamide. Adenosyl cobyrinate a,c diamide + 4 L-Glutamine + 4 ATP + 4 H2O <=> Adenosyl cobyrinate hexaamide + 4 L-Glutamate + 4 Orthophosphate + 4 ADP (R05225, EC 6.3.5.10). Catalysed by adenosylcobyric acid synthase: TBFG_10258.
(3) Adenosyl cobyrinate hexaamide <=> Adenosyl cobinamide. ATP + Adenosyl cobyrinate hexaamide + (R)-1-Aminopropan-2-ol <=> ADP + Orthophosphate + Adenosyl cobinamide (R07302, EC 6.3.1.10). Catalysed by adenosylcobinamide-phosphate synthase: TBFG_12265.
(4) Adenosyl cobinamide <=> Adenosyl cobinamide phosphate. Adenosyl cobinamide + ATP <=> Adenosyl cobinamide phosphate + ADP (R05221, EC 2.7.1.156). Catalysed by adenosylcobinamide kinase / adenosylcobinamide-phosphate guanylyltransferase: TBFG_10257. Alternatively: Adenosyl cobinamide + GTP <=> Adenosyl cobinamide phosphate + GDP (R06558, EC 2.7.1.156). Catalysed by adenosylcobinamide kinase / adenosylcobinamide-phosphate guanylyltransferase: TBFG_10257.
Alternative to steps 3-4: Adenosyl cobyrinate hexaamide <=> Adenosyl cobinamide phosphate. Adenosyl cobyrinate hexaamide + D-1-Aminopropan-2-ol O-phosphate + ATP <=> Adenosyl cobinamide phosphate + ADP + Orthophosphate (R06529, EC 6.3.1.10). Catalysed by adenosylcobinamide-phosphate synthase: TBFG_12265.
(5) Adenosyl cobinamide phosphate <=> Adenosine-GDP-cobinamide. Adenosyl cobinamide phosphate + GTP <=> Adenosine-GDP-cobinamide + Diphosphate (R05222, EC 2.7.7.62). Catalysed by adenosylcobinamide kinase / adenosylcobinamide-phosphate guanylyltransferase: TBFG_10257.
(6) New starting compound: Dimethylbenzimidazole <=> N1-(5-Phospho-alpha-D-ribosyl)-5,6-dimethylbenzimidazole. Nicotinate D-ribonucleotide + Dimethylbenzimidazole <=> Nicotinate + N1-(5-Phospho-alpha-D-ribosyl)-5,6-dimethylbenzimidazole + H+ (R04148, EC 2.4.2.21). Catalysed by nicotinate-nucleotide--dimethylbenzimidazole phosphoribosyltransferase: TBFG_12235.
(7) N1-(5-Phospho-alpha-D-ribosyl)-5,6-dimethylbenzimidazole <=> alpha-Ribazole. N1-(5-Phospho-alpha-D-ribosyl)-5,6-dimethylbenzimidazole + H2O <=> alpha-Ribazole + Orthophosphate (R04594, EC 3.1.3.73). Catalysed by ribonuclease H / adenosylcobalamin/alpha-ribazole phosphatase: TBFG_12257.
(8) Adenosine-GDP-cobinamide + alpha-Ribazole <=> Cobamide coenzyme. Cobamide coenzyme + GMP <=> Adenosine-GDP-cobinamide + alpha-Ribazole (R05223, EC 2.7.8.26). Catalysed by adenosylcobinamide-GDP ribazoletransferase: TBFG_12236.

## Gluconeogenesis, oxaloacetate => fructose-6P (module M00003, complete in this genome)
(1) Oxaloacetate <=> Phosphoenolpyruvate. GTP + Oxaloacetate <=> GDP + Phosphoenolpyruvate + CO2 (R00431, EC 4.1.1.32). Catalysed by phosphoenolpyruvate carboxykinase (GTP): TBFG_10213. Alternatively: ITP + Oxaloacetate <=> IDP + Phosphoenolpyruvate + CO2 (R00726, EC 4.1.1.32). Catalysed by phosphoenolpyruvate carboxykinase (GTP): TBFG_10213.
(2) Phosphoenolpyruvate <=> 2-Phospho-D-glycerate. Reaction R00658 (TBFG_11041), as in step 9 of module M00001.
(3) 2-Phospho-D-glycerate <=> 3-Phospho-D-glycerate. Reaction R01518 (TBFG_10497), as in step 8 of module M00001.
(4) 3-Phospho-D-glycerate <=> 3-Phospho-D-glyceroyl phosphate. Reaction R01512 (TBFG_11465), as in step 7 of module M00001.
(5) 3-Phospho-D-glyceroyl phosphate <=> D-Glyceraldehyde 3-phosphate. Reaction R01061 (TBFG_11464), as in step 6 of module M00001.
(6) D-Glyceraldehyde 3-phosphate <=> Glycerone phosphate. Reaction R01015 (TBFG_11466), as in step 5 of module M00001.
(7) Glycerone phosphate + D-Glyceraldehyde 3-phosphate <=> D-Fructose 1,6-bisphosphate. Reaction R01068 (TBFG_10368), as in step 4 of module M00001.
(8) D-Fructose 1,6-bisphosphate <=> D-Fructose 6-phosphate. D-Fructose 1,6-bisphosphate + H2O <=> D-Fructose 6-phosphate + Orthophosphate (R00762, EC 3.1.3.11). Catalysed by fructose-1,6-bisphosphatase II: TBFG_11120; fructose-bisphosphatase: TBFG_13240.

## C5 isoprenoid biosynthesis, non-mevalonate pathway (module M00096, complete in this genome)
(1) D-Glyceraldehyde 3-phosphate + Pyruvate <=> 1-Deoxy-D-xylulose 5-phosphate. Pyruvate + D-Glyceraldehyde 3-phosphate <=> 1-Deoxy-D-xylulose 5-phosphate + CO2 (R05636, EC 2.2.1.7). Catalysed by 1-deoxy-D-xylulose-5-phosphate synthase: TBFG_12697, TBFG_13415.
(2) 1-Deoxy-D-xylulose 5-phosphate <=> 2-C-Methyl-D-erythritol 4-phosphate. 2-C-Methyl-D-erythritol 4-phosphate + NADP+ <=> 1-Deoxy-D-xylulose 5-phosphate + NADPH + H+ (R05688, EC 1.1.1.267). Catalysed by 1-deoxy-D-xylulose-5-phosphate reductoisomerase: TBFG_12886.
(3) 2-C-Methyl-D-erythritol 4-phosphate <=> 4-(Cytidine 5'-diphospho)-2-C-methyl-D-erythritol. 2-C-Methyl-D-erythritol 4-phosphate + CTP <=> 4-(Cytidine 5'-diphospho)-2-C-methyl-D-erythritol + Diphosphate (R05633, EC 2.7.7.60). Catalysed by 2-C-methyl-D-erythritol 4-phosphate cytidylyltransferase: TBFG_13615.
(4) 4-(Cytidine 5'-diphospho)-2-C-methyl-D-erythritol <=> 2-Phospho-4-(cytidine 5'-diphospho)-2-C-methyl-D-erythritol. 4-(Cytidine 5'-diphospho)-2-C-methyl-D-erythritol + ATP <=> 2-Phospho-4-(cytidine 5'-diphospho)-2-C-methyl-D-erythritol + ADP (R05634, EC 2.7.1.148). Catalysed by 4-diphosphocytidyl-2-C-methyl-D-erythritol kinase: TBFG_11030.
(5) 2-Phospho-4-(cytidine 5'-diphospho)-2-C-methyl-D-erythritol <=> 2-C-Methyl-D-erythritol 2,4-cyclodiphosphate. 2-Phospho-4-(cytidine 5'-diphospho)-2-C-methyl-D-erythritol <=> 2-C-Methyl-D-erythritol 2,4-cyclodiphosphate + CMP (R05637, EC 4.6.1.12). Catalysed by 2-C-methyl-D-erythritol 2,4-cyclodiphosphate synthase: TBFG_13614.
(6) 2-C-Methyl-D-erythritol 2,4-cyclodiphosphate <=> 1-Hydroxy-2-methyl-2-butenyl 4-diphosphate. 2-C-Methyl-D-erythritol 2,4-cyclodiphosphate + 2 Reduced ferredoxin <=> 1-Hydroxy-2-methyl-2-butenyl 4-diphosphate + H2O + 2 Oxidized ferredoxin (R08689, EC 1.17.7.1). Catalysed by (E)-4-hydroxy-3-methylbut-2-enyl-diphosphate synthase: TBFG_12884. Alternatively: 1-Hydroxy-2-methyl-2-butenyl 4-diphosphate + H2O + Oxidized flavodoxin <=> 2-C-Methyl-D-erythritol 2,4-cyclodiphosphate + Reduced flavodoxin (R10859, EC 1.17.7.3). Catalysed by (E)-4-hydroxy-3-methylbut-2-enyl-diphosphate synthase: TBFG_12884.
(7) 1-Hydroxy-2-methyl-2-butenyl 4-diphosphate <=> Isopentenyl diphosphate. 1-Hydroxy-2-methyl-2-butenyl 4-diphosphate + 2 Reduced ferredoxin + 2 H+ <=> Isopentenyl diphosphate + 2 Oxidized ferredoxin + H2O (R05884, EC 1.17.7.4). Catalysed by 4-hydroxy-3-methylbut-2-en-1-yl diphosphate reductase: TBFG_11132, TBFG_13416.
(8) Isopentenyl diphosphate <=> Dimethylallyl diphosphate (R01123, EC 5.3.3.2). Catalysed by isopentenyl-diphosphate Delta-isomerase: TBFG_11763.

## Heme biosynthesis, bacteria, glutamyl-tRNA => coproporphyrin III => heme (module M00926, complete in this genome)
(1) L-Glutamyl-tRNA(Glu) <=> (S)-4-Amino-5-oxopentanoate. L-Glutamyl-tRNA(Glu) + NADPH + H+ <=> (S)-4-Amino-5-oxopentanoate + tRNA(Glu) + NADP+ (R04109, EC 1.2.1.70). Catalysed by glutamyl-tRNA reductase: TBFG_10520.
(2) (S)-4-Amino-5-oxopentanoate <=> 5-Aminolevulinate. 5-Aminolevulinate <=> (S)-4-Amino-5-oxopentanoate (R02272, EC 5.4.3.8). Catalysed by glutamate-1-semialdehyde 2,1-aminomutase: TBFG_10535.
(3) 5-Aminolevulinate <=> Porphobilinogen. 2 5-Aminolevulinate <=> Porphobilinogen + 2 H2O (R00036, EC 4.2.1.24). Catalysed by porphobilinogen synthase: TBFG_10523.
(4) Porphobilinogen <=> Hydroxymethylbilane. 4 Porphobilinogen + H2O <=> Hydroxymethylbilane + 4 Ammonia (R00084, EC 2.5.1.61). Catalysed by hydroxymethylbilane synthase: TBFG_10521.
(5) Hydroxymethylbilane <=> Uroporphyrinogen III. Hydroxymethylbilane <=> Uroporphyrinogen III + H2O (R03165, EC 4.2.1.75). Catalysed by uroporphyrinogen-III synthase: TBFG_10264; uroporphyrinogen III methyltransferase / synthase: TBFG_10522.
(6) Uroporphyrinogen III <=> Coproporphyrinogen III. Uroporphyrinogen III <=> Coproporphyrinogen III + 4 CO2 (R03197, EC 4.1.1.37). Catalysed by uroporphyrinogen decarboxylase: TBFG_12693.
(7) Coproporphyrinogen III <=> Coproporphyrin III. Coproporphyrinogen III + 3 Oxygen <=> Coproporphyrin III + 3 Hydrogen peroxide (R04178, EC 1.3.3.15). Catalysed by protoporphyrinogen/coproporphyrinogen III oxidase: TBFG_12692.
(8) Coproporphyrin III <=> Fe-coproporphyrin III. Fe-coproporphyrin III + 2 H+ <=> Coproporphyrin III + Fe2+ (R11329, EC 4.99.1.9). Catalysed by protoporphyrin/coproporphyrin ferrochelatase: TBFG_11514.
(9) Fe-coproporphyrin III <=> Heme. Fe-coproporphyrin III + 2 Hydrogen peroxide <=> Heme + 2 CO2 + 4 H2O (R11522, EC 1.3.98.5). Catalysed by hydrogen peroxide-dependent heme synthase: TBFG_12691.

## Deoxyribonucleotide biosynthesis, ADP/GDP/CDP/UDP => dATP/dGTP/dCTP/dUTP (module M00053, complete in this genome)
(1) ADP <=> dADP. dADP + Thioredoxin disulfide + H2O <=> Thioredoxin + ADP (R02017, EC 1.17.4.1). Catalysed by ribonucleoside-diphosphate reductase alpha chain: TBFG_10580, TBFG_13067; ribonucleoside-diphosphate reductase beta chain: TBFG_10235, TBFG_12012, TBFG_13064.
(2) dADP <=> dATP. ATP + dADP <=> ADP + dATP (R01137, EC 2.7.4.6). Catalysed by nucleoside-diphosphate kinase: TBFG_12472.
(3) New starting compound: GDP <=> dGDP. dGDP + Thioredoxin disulfide + H2O <=> GDP + Thioredoxin (R02019, EC 1.17.4.1). Catalysed by ribonucleoside-diphosphate reductase alpha chain: TBFG_10580, TBFG_13067; ribonucleoside-diphosphate reductase beta chain: TBFG_10235, TBFG_12012, TBFG_13064.
(4) dGDP <=> dGTP. ATP + dGDP <=> ADP + dGTP (R01857, EC 2.7.4.6). Catalysed by nucleoside-diphosphate kinase: TBFG_12472.
(5) New starting compound: CDP <=> dCDP. dCDP + Thioredoxin disulfide + H2O <=> Thioredoxin + CDP (R02024, EC 1.17.4.1). Catalysed by ribonucleoside-diphosphate reductase alpha chain: TBFG_10580, TBFG_13067; ribonucleoside-diphosphate reductase beta chain: TBFG_10235, TBFG_12012, TBFG_13064.
(6) dCDP <=> dCTP. ATP + dCDP <=> ADP + dCTP (R02326, EC 2.7.4.6). Catalysed by nucleoside-diphosphate kinase: TBFG_12472.
(7) New starting compound: UDP <=> dUDP. dUDP + Thioredoxin disulfide + H2O <=> Thioredoxin + UDP (R02018, EC 1.17.4.1). Catalysed by ribonucleoside-diphosphate reductase alpha chain: TBFG_10580, TBFG_13067; ribonucleoside-diphosphate reductase beta chain: TBFG_10235, TBFG_12012, TBFG_13064.
(8) dUDP <=> dUTP. ATP + dUDP <=> ADP + dUTP (R02331, EC 2.7.4.6). Catalysed by nucleoside-diphosphate kinase: TBFG_12472.

## Siroheme biosynthesis, glutamyl-tRNA => siroheme (module M00846, complete in this genome)
(1) L-Glutamyl-tRNA(Glu) <=> (S)-4-Amino-5-oxopentanoate. Reaction R04109 (TBFG_10520), as in step 1 of module M00926.
(2) (S)-4-Amino-5-oxopentanoate <=> 5-Aminolevulinate. Reaction R02272 (TBFG_10535), as in step 2 of module M00926.
(3) 5-Aminolevulinate <=> Porphobilinogen. Reaction R00036 (TBFG_10523), as in step 3 of module M00926.
(4) Porphobilinogen <=> Hydroxymethylbilane. Reaction R00084 (TBFG_10521), as in step 4 of module M00926.
(5) Hydroxymethylbilane <=> Uroporphyrinogen III. Reaction R03165 (TBFG_10264, TBFG_10522), as in step 5 of module M00926.
(6) Uroporphyrinogen III <=> Precorrin 2. 2 S-Adenosyl-L-methionine + Uroporphyrinogen III <=> 2 S-Adenosyl-L-homocysteine + Precorrin 2 (R03194, EC 2.1.1.107). Catalysed by uroporphyrin-III C-methyltransferase / precorrin-2 dehydrogenase / sirohydrochlorin ferrochelatase: TBFG_12862; uroporphyrinogen III methyltransferase / synthase: TBFG_10522.
(7) Precorrin 2 <=> Sirohydrochlorin. Precorrin 2 + NAD+ <=> Sirohydrochlorin + NADH + H+ (R03947, EC 1.3.1.76). Catalysed by uroporphyrin-III C-methyltransferase / precorrin-2 dehydrogenase / sirohydrochlorin ferrochelatase: TBFG_12862.
(8) Sirohydrochlorin <=> Siroheme. Siroheme + 2 H+ <=> Fe2+ + Sirohydrochlorin (R02864, EC 4.99.1.4). Catalysed by uroporphyrin-III C-methyltransferase / precorrin-2 dehydrogenase / sirohydrochlorin ferrochelatase: TBFG_12862.

## Methylcitrate cycle (module M00982, complete in this genome)
(1) Oxaloacetate + Propanoyl-CoA <=> 2-Methylcitrate. 2-Methylcitrate + CoA <=> Propanoyl-CoA + Oxaloacetate + H2O (R00931, EC 2.3.3.5). Catalysed by 2-methylcitrate synthase: TBFG_11154.
(2) 2-Methylcitrate <=> 2-Methyl-trans-aconitate. Reaction R11263. No gene is listed for this step.
(3) 2-Methyl-trans-aconitate <=> (Z)-But-2-ene-1,2,3-tricarboxylate. Reaction R11264. No gene is listed for this step.
Alternative to steps 2-3: 2-Methylcitrate <=> (Z)-But-2-ene-1,2,3-tricarboxylate. 2-Methylcitrate <=> (Z)-But-2-ene-1,2,3-tricarboxylate + H2O (R04424, EC 4.2.1.79). Catalysed by 2-methylcitrate dehydratase: TBFG_11153.
